KBase model GCF_000723165.1: Fatty acid biosynthesis
Organism: Janthinobacterium agaricidamnosum NBRC 102515 = DSM 9628
29 reactions and 38 genes.
The model file names no subsystems; reactions are grouped by the subsystem or pathway that their identifiers have in BiGG, VMH, KEGG or MetaCyc, so a group may be only a fragment of its pathway.

1. biotin-carboxyl-carrier-protein:carbon-dioxide ligase (ADP-forming), EC 6.3.4.14
   ATP + H2CO3 + Holo-[carboxylase] ⇌ ADP + Phosphate + H+ + Carboxybiotin-carboxyl-carrier protein  (cytosol)
   Genes: GJA_RS03580 and GJA_RS03585

2. Dodecanoyl-[acyl-carrier protein]:malonyl-CoA C-acyltransferase(decarboxylating, oxoacyl- and enoyl-reducing), EC 1.3.1.9, 2.3.1.86
   NADH + 2 H+ + (2E)-Dodecenoyl-[acp] → NAD + Dodecanoyl-ACP  (cytosol)
   Genes: GJA_RS03250

3. dodecanoyl-[acyl-carrier-protein]:malonyl-[acyl-carrier-protein] C-acyltransferase (decarboxylating), EC 2.3.1.179, 2.3.1.180, 2.3.1.41
   Dodecanoyl-ACP + Malonyl-acyl-carrierprotein- → CO2 + 3-oxotetradecanoyl-acp + ACP  (cytosol)
   Genes: GJA_RS09100 and GJA_RS23950 and GJA_RS07565 and GJA_RS04790 and GJA_RS09090 and GJA_RS04785 and GJA_RS07545

4. (3R)-3-Hydroxytetradecanoyl-[acyl-carrier-protein]:NADP+ oxidoreductase, EC 1.1.1.100, 2.3.1.85, 2.3.1.86
   NADP + HMA ⇌ NADPH + 3-oxotetradecanoyl-acp  (cytosol)
   Genes: GJA_RS14045 and GJA_RS09085 and GJA_RS02735 and GJA_RS14640 and GJA_RS04800 and GJA_RS24940 and GJA_RS02785 and GJA_RS19620 and GJA_RS11315 and GJA_RS24115 and GJA_RS07555 and GJA_RS01055 and GJA_RS17065 and GJA_RS22430 and GJA_RS15310

5. [Acyl-carrier-protein] acetyltransferase
   CoA + H+ + hexadecanoyl-acp ⇌ Palmitoyl-CoA + ACP  (cytosol)
   Genes: GJA_RS07550 and GJA_RS12725 and GJA_RS12735 and GJA_RS06510

6. Malonyl-CoA:[acyl-carrier-protein] S-malonyltransferase, EC 2.3.1.39, 2.3.1.85, 2.3.1.86
   H+ + Malonyl-CoA + ACP ⇌ CoA + Malonyl-acyl-carrierprotein-  (cytosol)
   Genes: GJA_RS07550 and GJA_RS12725 and GJA_RS12735 and GJA_RS06510

7. butyryl-[acyl-carrier protein]:malonyl-[acyl-carrier-protein] C-acyltransferase (decarboxylating), EC 2.3.1.179, 2.3.1.180, 2.3.1.41
   Butyryl-ACP + Malonyl-acyl-carrierprotein- → CO2 + 3-Oxohexanoyl-[acp] + ACP  (cytosol)
   Genes: GJA_RS09100 and GJA_RS23950 and GJA_RS07565 and GJA_RS04790 and GJA_RS09090 and GJA_RS04785 and GJA_RS07545

8. (3R)-3-Hydroxyhexanoyl-[acyl-carrier-protein]:NADP+ oxidoreductase, EC 1.1.1.100, 2.3.1.85, 2.3.1.86
   NADP + D-3-Hydroxyhexanoyl-[acp] ⇌ NADPH + 3-Oxohexanoyl-[acp]  (cytosol)
   Genes: GJA_RS14045 and GJA_RS09085 and GJA_RS15310 and GJA_RS14640 and GJA_RS24940 and GJA_RS02785 and GJA_RS19620 and GJA_RS11315 and GJA_RS07555 and GJA_RS24115 and GJA_RS04800 and GJA_RS17065 and GJA_RS22430 and GJA_RS01055 and GJA_RS02735

9. acetyl-CoA:[acyl-carrier-protein] S-acetyltransferase, EC 2.3.1.179, 2.3.1.180, 2.3.1.38
   Acetyl-CoA + ACP ⇌ CoA + Acetyl-ACP  (cytosol)
   Genes: GJA_RS09100 and GJA_RS23950 and GJA_RS07565 and GJA_RS04790 and GJA_RS09090 and GJA_RS04785 and GJA_RS07545

10. Acyl-[acyl-carrier-protein]:malonyl-[acyl-carrier-protein] C-acyltransferase (decarboxylating), EC 2.3.1.179, 2.3.1.180, 2.3.1.41
   Malonyl-acyl-carrierprotein- + Acetyl-ACP → CO2 + Acetoacetyl-ACP + ACP  (cytosol)
   Genes: GJA_RS09100 and GJA_RS23950 and GJA_RS07565 and GJA_RS04790 and GJA_RS09090 and GJA_RS04785 and GJA_RS07545

11. (3R)-3-Hydroxybutanoyl-[acyl-carrier protein]:NADP+ oxidoreductase, EC 1.1.1.100, 2.3.1.85, 2.3.1.86
   NADP + (R)-3-Hydroxybutanoyl-[acyl-carrier protein] ⇌ NADPH + Acetoacetyl-ACP  (cytosol)
   Genes: GJA_RS14045 and GJA_RS09085 and GJA_RS15310 and GJA_RS14640 and GJA_RS04800 and GJA_RS24940 and GJA_RS02785 and GJA_RS19620 and GJA_RS11315 and GJA_RS24115 and GJA_RS07555 and GJA_RS01055 and GJA_RS17065 and GJA_RS22430 and GJA_RS02735

12. fatty-acyl-ACP synthase (n-C14:0ACP), mitochondrial
   H2O + 2 NADP + CO2 + Myristoyl-ACP + ACP → 2 NADPH + 2 H+ + Dodecanoyl-ACP + Malonyl-acyl-carrierprotein-  (cytosol)

13. hexanoyl-[acyl-carrier protein]:malonyl-[acyl-carrier-protein] C-acyltransferase (decarboxylating), EC 2.3.1.179, 2.3.1.180, 2.3.1.41
   H+ + Hexanoyl-ACP + Malonyl-acyl-carrierprotein- → CO2 + 3-oxooctanoyl-acp + ACP  (cytosol)
   Genes: GJA_RS09100 and GJA_RS23950 and GJA_RS07565 and GJA_RS04790 and GJA_RS09090 and GJA_RS04785 and GJA_RS07545

14. (3R)-3-Hydroxyoctanoyl-[acyl-carrier-protein]:NADP+ oxidoreductase, EC 1.1.1.100, 2.3.1.85, 2.3.1.86
   NADP + (R)-3-Hydroxyoctanoyl-[acyl-carrier protein] ⇌ NADPH + H+ + 3-oxooctanoyl-acp  (cytosol)
   Genes: GJA_RS14045 and GJA_RS09085 and GJA_RS02735 and GJA_RS14640 and GJA_RS04800 and GJA_RS24940 and GJA_RS02785 and GJA_RS19620 and GJA_RS11315 and GJA_RS24115 and GJA_RS07555 and GJA_RS01055 and GJA_RS17065 and GJA_RS22430 and GJA_RS15310

15. Decanoyl-[acyl-carrier protein]:malonyl-[acyl-carrier-protein] C-acyltransferase (decarboxylating), EC 2.3.1.179, 2.3.1.180, 2.3.1.41
   Decanoyl-ACP + Malonyl-acyl-carrierprotein- → CO2 + 3-oxododecanoyl-acp + ACP  (cytosol)
   Genes: GJA_RS09100 and GJA_RS23950 and GJA_RS07565 and GJA_RS04790 and GJA_RS09090 and GJA_RS04785 and GJA_RS07545

16. (3R)-3-Hydroxydodecanoyl-[acyl-carrier-protein]:NADP+ oxidoreductase, EC 1.1.1.100, 2.3.1.85, 2.3.1.86
   NADP + D-3-Hydroxydodecanoyl-[acp] ⇌ NADPH + 3-oxododecanoyl-acp  (cytosol)
   Genes: GJA_RS14045 and GJA_RS09085 and GJA_RS15310 and GJA_RS14640 and GJA_RS24940 and GJA_RS02785 and GJA_RS19620 and GJA_RS11315 and GJA_RS07555 and GJA_RS24115 and GJA_RS04800 and GJA_RS17065 and GJA_RS22430 and GJA_RS01055 and GJA_RS02735

17. Tetradecanoyl-[acyl-carrier protein]:malonyl-[acyl-carrier-protein] C-acyltransferase (decarboxylating), EC 2.3.1.179, 2.3.1.180, 2.3.1.41
   Myristoyl-ACP + Malonyl-acyl-carrierprotein- → CO2 + 3-oxohexadecanoyl-acp + ACP  (cytosol)
   Genes: GJA_RS09100 and GJA_RS23950 and GJA_RS07565 and GJA_RS04790 and GJA_RS09090 and GJA_RS04785 and GJA_RS07545

18. (3R)-3-Hydroxypalmitoyl-[acyl-carrier-protein]:NADP+ oxidoreductase, EC 1.1.1.100, 2.3.1.85, 2.3.1.86
   NADP + R-3-hydroxypalmitoyl-acyl-carrierprotein- ⇌ NADPH + 3-oxohexadecanoyl-acp  (cytosol)
   Genes: GJA_RS14045 and GJA_RS09085 and GJA_RS15310 and GJA_RS14640 and GJA_RS04800 and GJA_RS24940 and GJA_RS02785 and GJA_RS19620 and GJA_RS11315 and GJA_RS24115 and GJA_RS07555 and GJA_RS01055 and GJA_RS17065 and GJA_RS22430 and GJA_RS02735

19. Octanoyl-[acyl-carrier protein]:malonyl-[acyl-carrier-protein] C-acyltransferase (decarboxylating), EC 2.3.1.179, 2.3.1.180, 2.3.1.41
   Octanoyl-ACP + Malonyl-acyl-carrierprotein- → CO2 + 3-oxodecanoyl-acp + ACP  (cytosol)
   Genes: GJA_RS09100 and GJA_RS23950 and GJA_RS07565 and GJA_RS04790 and GJA_RS09090 and GJA_RS04785 and GJA_RS07545

20. (3R)-3-Hydroxydecanoyl-[acyl-carrier-protein]:NADP+ oxidoreductase, EC 1.1.1.100, 2.3.1.85, 2.3.1.86
   NADP + (R)-3-Hydroxydecanoyl-[acyl-carrier protein] ⇌ NADPH + H+ + 3-oxodecanoyl-acp  (cytosol)
   Genes: GJA_RS14045 and GJA_RS09085 and GJA_RS02735 and GJA_RS14640 and GJA_RS24940 and GJA_RS02785 and GJA_RS19620 and GJA_RS11315 and GJA_RS07555 and GJA_RS24115 and GJA_RS04800 and GJA_RS17065 and GJA_RS22430 and GJA_RS01055 and GJA_RS15310

21. Decanoyl-[acyl-carrier protein]:malonyl-CoA C-acyltransferase(decarboxylating, oxoacyl- and enoyl-reducing), EC 1.3.1.9, 2.3.1.86
   NADH + 2 H+ + (2E)-Decenoyl-[acp] → NAD + Decanoyl-ACP  (cytosol)
   Genes: GJA_RS03250

22. Butyryl-[acyl-carrier protein]:malonyl-CoA C-acyltransferase(decarboxylating, oxoacyl- and enoyl-reducing), EC 1.3.1.9, 2.3.1.86
   NADH + 2 H+ + But-2-enoyl-[acyl-carrier protein] → NAD + Butyryl-ACP  (cytosol)
   Genes: GJA_RS03250

23. rxn07579, EC 1.3.1.-, 1.3.1.9
   NADH + H+ + (2E)-Octadecenoyl-[acp] ⇌ NAD + Stearoyl-[acyl-carrier protein]  (cytosol)
   Genes: GJA_RS03250

24. fatty-acid--CoA ligase (hexadecenoate), peroxisomal
   ATP + CoA + hexadecenoate → PPi + AMP + Hexadecenoyl-CoA  (cytosol)
   Genes: GJA_RS02810 and GJA_RS25565 and GJA_RS18935 and GJA_RS25480 and GJA_RS08155 and GJA_RS12445 and GJA_RS01295 and GJA_RS24250 and GJA_RS01300

25. Octanoyl-[acyl-carrier protein]:malonyl-CoA C-acyltransferase(decarboxylating, oxoacyl- and enoyl-reducing), EC 1.3.1.9, 2.3.1.86
   NADH + H+ + (2E)-Octenoyl-[acp] → NAD + Octanoyl-ACP  (cytosol)
   Genes: GJA_RS03250

26. Palmitate:CoA ligase (AMP-forming), EC 6.2.1.3
   ATP + CoA + Palmitate → PPi + AMP + H+ + Palmitoyl-CoA  (cytosol)
   Genes: GJA_RS02810 and GJA_RS25565 and GJA_RS18935 and GJA_RS25480 and GJA_RS08155 and GJA_RS12445 and GJA_RS01295 and GJA_RS24250 and GJA_RS01300

27. Hexadecanoyl-[acyl-carrier protein]:malonyl-CoA C-acyltransferase(decarboxylating, oxoacyl- and enoyl-reducing), EC 1.3.1.9, 2.3.1.86
   NADH + H+ + (2E)-Hexadecenoyl-[acp] → NAD + hexadecanoyl-acp  (cytosol)
   Genes: GJA_RS03250

28. Tetradecanoyl-[acyl-carrier protein]:malonyl-CoA C-acyltransferase(decarboxylating, oxoacyl- and enoyl-reducing), EC 1.3.1.9, 2.3.1.86
   NADH + 2 H+ + (2E)-Tetradecenoyl-[acp] → NAD + Myristoyl-ACP  (cytosol)
   Genes: GJA_RS03250

29. Hexanoyl-[acyl-carrier protein]:malonyl-CoA C-acyltransferase(decarboxylating, oxoacyl- and enoyl-reducing), EC 1.3.1.9, 2.3.1.86
   NADH + H+ + (2E)-Hexenoyl-[acp] → NAD + Hexanoyl-ACP  (cytosol)
   Genes: GJA_RS03250